Path2Models BMID000000140303: Purine metabolism
Organism: Coxiella burnetii (strain RSA 493 / Nine Mile phase I)
81 reactions and 93 genes.
The model assigns no subsystems; reactions are grouped by the KEGG pathway of their KEGG reaction, so a group may be only a fragment of its pathway. Arrows are two-way because the pipeline did not curate directions.

reaction | equation | compartment | EC | gene rule | PMID
MNXR4545_i: ATP:pyruvate 2-O-phosphotransferase | pyruvate + ATP <=> H(+) + ADP + phosphoenolpyruvate | intracellular | 2.7.1.40 | pyk [CBU_1781] or ndk [CBU_1258] or MetaCyc_GJ7S_1753_MONOMER | -
MNXR59149_i: GTP:pyruvate 2-O-phosphotransferase | H(+) + pyruvate + GTP <=> H(+) + GDP(2-) + phosphoenolpyruvate | intracellular | 2.7.1.40 | pyk [CBU_1781] or ndk [CBU_1258] | -
MNXR55888_i: 2'-Deoxyguanosine 5'-diphosphate:oxidized-thioredoxin 2'-oxidoreductase | thioredoxin + GDP(2-) <=> thioredoxin disulfide + H2O + dGDP | intracellular | 1.17.4.1 | nrdA [CBU_1553] or nrdB [CBU_1554] | -
MNXR55214_i: ATP:dGMP phosphotransferase | dGDP + ADP <=> ATP + dGMP(2-) | intracellular | 2.7.4.12, 2.7.4.8 | gmk [CBU_0301] | -
MNXR3881_i: 2'-Deoxyguanosine 5'-monophosphate phosphohydrolase | H2O + dGMP(2-) <=> 2'-deoxyguanosine + phosphate | intracellular | 3.1.3.2, 3.1.3.31, 3.1.3.5, 3.1.3.6, 3.6.1.11 | CBU_1233 or surE [CBU_1671] | -
MNXR1527_i: ATP:deoxyguanosine 5'-phosphotransferase | H(+) + dGMP(2-) + ADP <=> ATP + 2'-deoxyguanosine | intracellular | 2.7.1.113, 2.7.1.74 | CBU_1233 or surE [CBU_1671] | -
MNXR4525_i: Deoxyguanosine:orthophosphate ribosyltransferase | guanine + 2-deoxy-alpha-D-ribose 1-phosphate(2-) <=> 2'-deoxyguanosine + phosphate | intracellular | 2.4.2.1, 2.4.2.4 | MetaCyc_GJ7S_18_MONOMER | -
MNXR3894_i: 2'-Deoxyguanosine 5'-triphosphate diphosphohydrolase | H2O + dGTP(3-) <=> H(+) + diphosphate(3-) + dGMP(2-) | intracellular | 3.5.4.25, 3.6.1.-, 3.6.1.19, 3.6.1.23, 3.6.1.55, 3.6.1.56 | CBU_0043 | -
MNXR55597_i: 5-phosphoribosylamine:diphosphate phospho-alpha-D-ribosyltransferase (glutamate-amidating) | H2O + L-glutamine zwitterion + 5-phosphoribosyl diphosphate <=> diphosphate(3-) + 5-phosphonato-D-ribosylaminium(1-) + L-glutamate | intracellular | 2.4.2.14 | purF [CBU_0897] or MetaCyc_GJ7S_890_MONOMER | -
MNXR32727_i: Xanthosine-5'-phosphate:L-glutamine amido-ligase (AMP-forming) | H2O + 5'-xanthylate(2-) + ATP + L-glutamine zwitterion <=> 2 H(+) + diphosphate(3-) + GMP(3-) + AMP + L-glutamate | intracellular | 6.3.4.1, 6.3.5.2 | CBU_0769 or guaA [CBU_1341] or MetaCyc_GJ7S_768_MONOMER or MetaCyc_GJ7S_1332_MONOMER | -
MNXR55855_i: 5'-Phosphoribosylformylglycinamide:L-glutamine amido-ligase (ADP-forming) | H2O + ATP + L-glutamine zwitterion + N(2)-formyl-N(1)-(5-phospho-D-ribosyl)glycinamide(2-) <=> H(+) + 2-(Formamido)-N1-(5-prime-phosphoribosyl)acetamidine + ADP + L-glutamate + phosphate | intracellular | 6.3.5.3 | purL [CBU_0631] or MetaCyc_GJ7S_629_MONOMER | -
MNXR55853_i: 2-(Formamido)-N1-(5-phosphoribosyl)acetamidine cyclo-ligase (ADP-forming) | H(+) + ATP + 2-(Formamido)-N1-(5-prime-phosphoribosyl)acetamidine <=> H(+) + 5-amino-1-(5-phosphonato-D-ribosyl)imidazol-3-ium + ADP + phosphate | intracellular | 6.3.3.1 | purM [CBU_1736] or MetaCyc_GJ7S_1710_MONOMER | -
MNXR590_i: 5-amino-1-(5-phospho-D-ribosyl)imidazole:carbon-dioxide ligase (ADP-forming) | 2 H(+) + 5-carboxylatoamino-1-(5-O-phosphonato-D-ribosyl)imidazole(3-) + ADP + phosphate <=> ATP + 5-amino-1-(5-phosphonato-D-ribosyl)imidazol-3-ium + bicarbonate | intracellular | 6.3.4.18 | - | -
MNXR592_i: 1-(5-phospho-D-ribosyl)-5-amino-4-imidazolecarboxylate carboxy-lyase | 2 H(+) + 5-amino-1-(5-phosphonato-D-ribosyl)imidazole-4-carboxylate <=> CO(2) + 5-amino-1-(5-phosphonato-D-ribosyl)imidazol-3-ium | intracellular | 4.1.1.21 | MetaCyc_GJ7S_1975_MONOMER | -
MNXR2788_i: Xanthosine-5'-phosphate:ammonia ligase (AMP-forming) | 2 H(+) + diphosphate(3-) + GMP(3-) + AMP <=> NH4(+) + 5'-xanthylate(2-) + ATP | intracellular | 6.3.4.1, 6.3.5.2 | CBU_0769 or guaA [CBU_1341] | -
MNXR1403_i: Deoxyadenosine aminohydrolase | H(+) + H2O + 2'-deoxyadenosine <=> NH4(+) + 2'-deoxyinosine | intracellular | 3.5.4.17, 3.5.4.4 | - | -
MNXR4527_i: Deoxyinosine:orthophosphate ribosyltransferase | hypoxanthine + 2-deoxy-alpha-D-ribose 1-phosphate(2-) <=> phosphate + 2'-deoxyinosine | intracellular | 2.4.2.1, 2.4.2.4 | MetaCyc_GJ7S_18_MONOMER | -
MNXR466_i: Adenosine aminohydrolase | H(+) + H2O + adenosine <=> NH4(+) + inosine | intracellular | 3.5.4.4 | - | -
MNXR3873_i: Inosine 5'-monophosphate phosphohydrolase | inosine + phosphate <=> IMP(2-) + H2O | intracellular | 3.1.3.1, 3.1.3.31, 3.1.3.5 | CBU_1233 or surE [CBU_1671] or MetaCyc_GJ7S_1220_MONOMER | -
MNXR54990_i: IMP:L-aspartate ligase (GDP-forming) | H(+) + IMP(2-) + L-aspartate(1-) + GTP <=> 2 H(+) + GDP(2-) + N(6)-(1,2-dicarboxylatoethyl)-AMP(4-) + phosphate | intracellular | 6.3.4.4 | purA [CBU_0998] or MetaCyc_GJ7S_989_MONOMER | -
MNXR514_i: N6-(1,2-dicarboxyethyl)AMP AMP-lyase (fumarate-forming) | AMP + fumarate(2-) <=> N(6)-(1,2-dicarboxylatoethyl)-AMP(4-) | intracellular | 4.3.2.2 | purB [CBU_0824] or MetaCyc_GJ7S_819_MONOMER | -
MNXR55568_i: ATP:GMP phosphotransferase | H(+) + GMP(3-) + ATP <=> GDP(2-) + ADP | intracellular | 2.7.4.8 | gmk [CBU_0301] or MetaCyc_GJ7S_308_MONOMER | -
MNXR55843_i: guanosine-3',5'-bis(diphosphate) 3'-diphosphohydrolase | H(+) + guanosine 3',5'-bis(diphosphate) + H2O <=> diphosphate(3-) + GDP(2-) | intracellular | 3.1.7.2 | spoT [CBU_0303] | -
MNXR59154_i: polyribonucleotide:phosphate guanylyltransferase | A 3'-phosphopolynucleotide + phosphate <=> GDP(2-) + A 3'-phosphopolynucleotide | intracellular | 2.7.7.8 | pnp [CBU_0852] | -
MNXR59152_i: polyribonucleotide:phosphate adenylyltransferase | A 3'-phosphopolynucleotide + phosphate <=> A 3'-phosphopolynucleotide + ADP | intracellular | 2.7.7.8 | pnp [CBU_0852] | -
MNXR59150_i: ATP:polynucleotide adenylyltransferase | ATP + A 3'-phosphopolynucleotide <=> diphosphate(3-) + A 3'-phosphopolynucleotide | intracellular | 2.7.7.19, 2.7.7.48, 2.7.7.6 | rpoB [CBU_0231] or rpoC [CBU_0232] or rpoA [CBU_0263] or rpoZ [CBU_0302] | -
MNXR59156_i: GTP:RNA guanylyltransferase (DNA-directed) | A 3'-phosphopolynucleotide + GTP <=> diphosphate(3-) + A 3'-phosphopolynucleotide | intracellular | 2.7.7.48, 2.7.7.6 | rpoB [CBU_0231] or rpoC [CBU_0232] or rpoA [CBU_0263] or rpoZ [CBU_0302] | -
MNXR14582_i: Deoxyadenosine 5'-triphosphate:DNA deoxynucleotidyltransferase (DNA-directed) | diphosphate(3-) + DNA <=> dATP + DNA | intracellular | 2.7.7.7 | dnaN [CBU_0002] or dnaQ [CBU_0317] or holB [CBU_0500] or holA [CBU_0557] or dnaZX [CBU_0659] or dnaE [CBU_1337] or polI [CBU_1795] | -
MNXR55765_i: ATP:dADP phosphotransferase | ATP + dADP <=> dATP + ADP | intracellular | 2.7.4.6 | ndk [CBU_1258] or pyk [CBU_1781] or MetaCyc_GJ7S_1243_MONOMER | -
MNXR59224_i: dATP:pyruvate 2-O-phosphotransferase | pyruvate + dATP <=> H(+) + dADP + phosphoenolpyruvate | intracellular | 2.7.1.40 | pyk [CBU_1781] or ndk [CBU_1258] | -
MNXR55886_i: 2'-Deoxyadenosine 5'-diphosphate:oxidized-thioredoxin 2'-oxidoreductase | thioredoxin + ADP <=> thioredoxin disulfide + H2O + dADP | intracellular | 1.17.4.1 | nrdA [CBU_1553] or nrdB [CBU_1554] or MetaCyc_GJ7S_1534_MONOMER or MetaCyc_GJ7S_1535_MONOMER | -
MNXR55198_i: ATP:dAMP phosphotransferase | dADP + ADP <=> ATP + dAMP | intracellular | 2.7.4.11, 2.7.4.3 | adk [CBU_0454] | -
MNXR3879_i: 2'-Deoxyadenosine 5'-monophosphate phosphohydrolase | H2O + dAMP <=> 2'-deoxyadenosine + phosphate | intracellular | 3.1.3.5 | CBU_1233 or surE [CBU_1671] | -
MNXR1405_i: ATP:deoxyadenosine 5'-phosphotransferase | H(+) + dAMP + ADP <=> ATP + 2'-deoxyadenosine | intracellular | 2.7.1.74, 2.7.1.76 | CBU_1233 or surE [CBU_1671] | -
MNXR4523_i: Deoxyadenosine:orthophosphate ribosyltransferase | adenine + 2-deoxy-alpha-D-ribose 1-phosphate(2-) <=> 2'-deoxyadenosine + phosphate | intracellular | 2.4.2.1, 2.4.2.4 | - | -
MNXR59293_i: dGTP:pyruvate 2-O-phosphotransferase | pyruvate + dGTP(3-) <=> H(+) + dGDP + phosphoenolpyruvate | intracellular | 2.7.1.40 | pyk [CBU_1781] or ndk [CBU_1258] | -
MNXR55762_i: ATP:dGDP phosphotransferase | H(+) + ATP + dGDP <=> dGTP(3-) + ADP | intracellular | 2.7.4.6 | ndk [CBU_1258] or pyk [CBU_1781] or MetaCyc_GJ7S_1243_MONOMER | -
MNXR14583_i: Deoxyguanosine 5'-triphosphate:DNA deoxynucleotidyltransferase (DNA-directed) | diphosphate(3-) + DNA <=> dGTP(3-) + DNA | intracellular | 2.7.7.7 | dnaN [CBU_0002] or dnaQ [CBU_0317] or holB [CBU_0500] or holA [CBU_0557] or dnaZX [CBU_0659] or dnaE [CBU_1337] or polI [CBU_1795] | -
MNXR55640_i: IMP:diphosphate phospho-D-ribosyltransferase | hypoxanthine + 5-phosphoribosyl diphosphate <=> diphosphate(3-) + IMP(2-) | intracellular | 2.4.2.8 | CBU_1074 or MetaCyc_GJ7S_1065_MONOMER | -
MNXR3100_i: IMP:NAD+ oxidoreductase | H(+) + NADH(2-) + 5'-xanthylate(2-) <=> IMP(2-) + H2O + NAD(+) | intracellular | 1.1.1.205 | guaB [CBU_1342] or MetaCyc_GJ7S_1333_MONOMER | -
MNXR3904_i: Inosine 5'-triphosphate pyrophosphohydrolase | H2O + ITP(3-) <=> H(+) + diphosphate(3-) + IMP(2-) | intracellular | 3.6.1.-, 3.6.1.19, 3.6.1.8 | CBU_0043 | -
MNXR3099_i: IMP 1,2-hydrolase (decyclizing) | IMP(2-) + H2O <=> 5-formamido-1-(5-phospho-D-ribosyl)imidazole-4-carboxamide(2-) | intracellular | 2.1.2.3, 3.5.4.10 | purH [CBU_0336] | -
MNXR588_i: 10-Formyltetrahydrofolate:5'-phosphoribosyl-5-amino-4-imidazolecarboxamide formyltransferase | 10-formyltetrahydrofolate(2-) + 5-amino-1-(5-phospho-D-ribosyl)imidazole-4-carboxamide(2-) <=> 5-formamido-1-(5-phospho-D-ribosyl)imidazole-4-carboxamide(2-) + (6S)-5,6,7,8-tetrahydrofolate | intracellular | 2.1.2.3 | purH [CBU_0336] or purN [CBU_1737] or MetaCyc_GJ7S_341_MONOMER | -
MNXR589_i: 5-formaminoimidazole-4-carboxamide-1-beta-D-ribofuranosyl 5'-monophosphate synthetase | ATP + 5-amino-1-(5-phospho-D-ribosyl)imidazole-4-carboxamide(2-) + formate <=> 5-formamido-1-(5-phospho-D-ribosyl)imidazole-4-carboxamide(2-) + ADP + phosphate | intracellular | 6.3.4.- | purH [CBU_0336] | -
MNXR2551_i: 10-Formyltetrahydrofolate:5'-phosphoribosylglycinamide formyltransferase | H(+) + N(2)-formyl-N(1)-(5-phospho-D-ribosyl)glycinamide(2-) + (6S)-5,6,7,8-tetrahydrofolate <=> 10-formyltetrahydrofolate(2-) + N(1)-(5-phospho-D-ribosyl)glycinamide(1-) | intracellular | 2.1.2.2 | purN [CBU_1737] or purH [CBU_0336] or MetaCyc_GJ7S_1711_MONOMER | -
MNXR4421_i: 5-Phospho-D-ribosylamine:glycine ligase (ADP-forming) | H(+) + N(1)-(5-phospho-D-ribosyl)glycinamide(1-) + ADP + phosphate <=> glycine + ATP + 5-phosphonato-D-ribosylaminium(1-) | intracellular | 6.3.4.13 | purD [CBU_0326] or MetaCyc_GJ7S_333_MONOMER | -
MNXR56494_i: 5'-Inosinate phosphoribohydrolase | hypoxanthine + D-ribose 5-phosphate <=> IMP(2-) + H2O | intracellular | 3.2.2.12 | CBU_1074 | -
MNXR56050_i: XMP:pyrophosphate phosphoribosyltransferase | 9H-xanthine + 5-phosphoribosyl diphosphate <=> diphosphate(3-) + 5'-xanthylate(2-) | intracellular | 2.4.2.22, 2.4.2.8 | CBU_1074 | -
MNXR55611_i: GMP:diphosphate 5-phospho-alpha-D-ribosyltransferase | guanine + 5-phosphoribosyl diphosphate <=> diphosphate(3-) + GMP(3-) | intracellular | 2.4.2.22, 2.4.2.7, 2.4.2.8 | CBU_1074 or MetaCyc_GJ7S_1065_MONOMER | -
MNXR3882_i: Guanosine 5'-monophosphate phosphohydrolase | guanosine + phosphate <=> GMP(3-) + H2O | intracellular | 3.1.3.1, 3.1.3.2, 3.1.3.25, 3.1.3.31, 3.1.3.5, 3.1.3.6, 3.6.1.11 | CBU_1233 or surE [CBU_1671] or MetaCyc_GJ7S_1220_MONOMER | -
MNXR3897_i: GTP diphosphohydrolase (diphosphate-forming) | H2O + GTP <=> H(+) + diphosphate(3-) + GMP(3-) | intracellular | 3.5.4.25, 3.6.1.19, 3.6.1.55, 3.6.1.8, 3.6.1.9 | CBU_0043 | -
MNXR4764_i: ATP:sulfate adenylyltransferase | H(+) + ATP + sulfate <=> diphosphate(3-) + adenosine 5'-phosphosulfate | intracellular | 2.7.7.4 | CBU_0700 | -
MNXR513_i: ATP:adenylylsulfate 3'-phosphotransferase | H(+) + 3'-phosphoadenosine-5'-phosphosulfate + ADP <=> adenosine 5'-phosphosulfate + ATP | intracellular | 2.7.1.25 | cysQ-1 [CBU_0599] or cysQ-2 [CBU_0701] or MetaCyc_GJ7S_698_MONOMER | -
MNXR3896_i: XTP pyrophosphohydrolase | H(+) + diphosphate(3-) + 5'-xanthylate(2-) <=> XTP(3-) + H2O | intracellular | 3.6.1.-, 3.6.1.19 | CBU_0043 | -
MNXR55792_i: 2'-Deoxyinosine-5'-triphosphate pyrophosphohydrolase | dITP + H2O <=> H(+) + diphosphate(3-) + dIMP | intracellular | 3.6.1.-, 3.6.1.19 | CBU_0043 | -
MNXR485_i: ATP diphosphate-lyase (cyclizing; 3',5'-cyclic-AMP-forming) | ATP <=> diphosphate(3-) + 3',5'-cyclic AMP(1-) | intracellular | 4.6.1.1 | MetaCyc_GJ7S_1060_MONOMER | -
MNXR54984_i: AMP:diphosphate phospho-D-ribosyltransferase | adenine + 5-phosphoribosyl diphosphate <=> diphosphate(3-) + AMP | intracellular | 2.4.2.7, 2.4.2.8 | - | -
MNXR3872_i: Xanthosine 5'-phosphate phosphohydrolase | H2O + 5'-xanthylate(2-) <=> xanthosine + phosphate | intracellular | 3.1.3.5 | CBU_1233 or surE [CBU_1671] or MetaCyc_GJ7S_1220_MONOMER | -
MNXR4528_i: Xanthosine:orthophosphate ribosyltransferase | 9H-xanthine + alpha-D-ribose 1-phosphate(2-) <=> xanthosine + phosphate | intracellular | 2.4.2.-, 2.4.2.1 | xapA [CBU_0016] or MetaCyc_GJ7S_18_MONOMER | -
MNXR55757_i: ATP:GDP phosphotransferase | H(+) + GTP + ADP <=> ATP + GDP(2-) | intracellular | 2.7.4.6, 2.7.4.8 | ndk [CBU_1258] or pyk [CBU_1781] | -
MNXR55786_i: GTP phosphohydrolase | H(+) + H2O + GTP <=> H(+) + GDP(2-) + phosphate | intracellular | 3.6.1.15, 3.6.1.3, 3.6.1.5, 3.6.5.-, 3.6.5.1, 3.6.5.2, 3.6.5.3, 3.6.5.4, 3.6.5.5, 3.6.5.6, 3.6.5.n1 | MetaCyc_GJ7S_390_MONOMER or MetaCyc_GJ7S_242_MONOMER | -
MNXR4526_i: inosine:phosphate alpha-D-ribosyltransferase | hypoxanthine + alpha-D-ribose 1-phosphate(2-) <=> inosine + phosphate | intracellular | 2.4.2.1, 2.4.2.15, 2.4.2.44 | MetaCyc_GJ7S_18_MONOMER | -
MNXR2844_i: Guanine aminohydrolase | H(+) + H2O + guanine <=> NH4(+) + 9H-xanthine | intracellular | 3.5.4.3 | MetaCyc_GJ7S_414_MONOMER | -
MNXR55861_i: ATP:D-ribose-5-phosphate diphosphotransferase | H(+) + AMP + 5-phosphoribosyl diphosphate <=> ATP + D-ribose 5-phosphate | intracellular | 2.7.6.1 | prsA [CBU_1830] or MetaCyc_GJ7S_1804_MONOMER | -
MNXR55844_i: D-Ribose 1,5-phosphomutase | alpha-D-ribose 1-phosphate(2-) <=> D-ribose 5-phosphate | intracellular | 5.4.2.2, 5.4.2.7 | CBU_0294 | -
MNXR54983_i: ADP-ribose ribophosphohydrolase | H2O + ADP-D-ribose <=> 2 H(+) + AMP + D-ribose 5-phosphate | intracellular | 3.6.1.-, 3.6.1.13, 3.6.1.21, 3.6.1.53 | CBU_0598 or MetaCyc_GJ7S_600_MONOMER | -
MNXR515_i: 1-(5'-Phosphoribosyl)-5-amino-4-(N-succinocarboxamide)-imidazole AMP-lyase | (2S)-2-[5-amino-1-(5-O-phosphonato-beta-D-ribosyl)imidazole-4-carboxamido]succinate <=> 5-amino-1-(5-phospho-D-ribosyl)imidazole-4-carboxamide(2-) + fumarate(2-) | intracellular | 4.3.2.2 | purB [CBU_0824] or MetaCyc_GJ7S_819_MONOMER | -
MNXR4425_i: 1-(5-Phosphoribosyl)-5-amino-4-carboxyimidazole:L-aspartate ligase (ADP-forming) | H(+) + (2S)-2-[5-amino-1-(5-O-phosphonato-beta-D-ribosyl)imidazole-4-carboxamido]succinate + ADP + phosphate <=> ATP + L-aspartate(1-) + 5-amino-1-(5-phosphonato-D-ribosyl)imidazole-4-carboxylate | intracellular | 6.3.2.6 | purC [CBU_1220] or MetaCyc_GJ7S_1207_MONOMER | -
MNXR591_i: 5-carboxyamino-1-(5-phospho-D-ribosyl)imidazole carboxymutase | 5-amino-1-(5-phosphonato-D-ribosyl)imidazole-4-carboxylate <=> 5-carboxylatoamino-1-(5-O-phosphonato-D-ribosyl)imidazole(3-) | intracellular | 5.4.99.18 | purE [CBU_2002] | -
MNXR883_i: ATP:ADP phosphatransferase | ATP + ADP <=> ATP + ADP | intracellular | 2.4.2.12, 2.7.4.6, 3.6.4.10 | ndk [CBU_1258] or pyk [CBU_1781] | -
MNXR479_i: ATP:AMP phosphotransferase | AMP + ATP <=> 2 ADP | intracellular | 2.7.4.3 | adk [CBU_0454] or MetaCyc_GJ7S_452_MONOMER | -
MNXR55766_i: ATP:IDP phosphotransferase | H(+) + ATP + IDP <=> ITP(3-) + ADP | intracellular | 2.7.4.6 | ndk [CBU_1258] | -
MNXR734_i: P1,P4-bis(5'-adenosyl)-tetraphosphate nucleotidebisphosphohydrolase | 2 H(+) + 2 ADP <=> P(1),P(4)-bis(5'-adenosyl) tetraphosphate(4-) + H2O | intracellular | 3.6.1.41 | apaH [CBU_1987] or MetaCyc_GJ7S_485_MONOMER or MetaCyc_GJ7S_1960_MONOMER | -
MNXR55758_i: ATP:dIDP phosphotransferase | dIDP + ATP <=> dITP + ADP | intracellular | 2.7.4.6 | ndk [CBU_1258] | -
MNXR486_i: ATP:adenosine 5'-phosphotransferase | H(+) + AMP + ADP <=> adenosine + ATP | intracellular | 2.7.1.20, 2.7.1.74 | CBU_1233 or surE [CBU_1671] | -
MNXR3880_i: Adenosine 5'-monophosphate phosphohydrolase | adenosine + phosphate <=> AMP + H2O | intracellular | 3.1.3.1, 3.1.3.2, 3.1.3.31, 3.1.3.5, 3.1.3.6, 3.6.1.11, 3.6.1.5, 3.6.1.9 | CBU_1233 or surE [CBU_1671] or MetaCyc_GJ7S_1220_MONOMER | -
MNXR4522_i: Adenosine:phosphate alpha-D-ribosyltransferase | adenosine + phosphate <=> adenine + alpha-D-ribose 1-phosphate(2-) | intracellular | 2.4.2.1, 2.4.2.28 | MetaCyc_GJ7S_18_MONOMER | -
MNXR4524_i: guanosine:phosphate alpha-D-ribosyltransferase | guanine + alpha-D-ribose 1-phosphate(2-) <=> guanosine + phosphate | intracellular | 2.4.2.1, 2.4.2.15 | MetaCyc_GJ7S_18_MONOMER | -
MNXR892_i: ATP phosphohydrolase | H2O + ATP <=> H(+) + ADP + phosphate | intracellular | 3.6.3.6 | MetaCyc_GJ7S_769_MONOMER or MetaCyc_GJ7S_1010_MONOMER or MetaCyc_GJ7S_1019_MONOMER or MetaCyc_GJ7S_1221_MONOMER or MetaCyc_GJ7S_1273_MONOMER or MetaCyc_GJ7S_1275_MONOMER or MetaCyc_GJ7S_1443_MONOMER or MetaCyc_GJ7S_1493_MONOMER or MetaCyc_GJ7S_1559_MONOMER or MetaCyc_GJ7S_1611_MONOMER or MetaCyc_GJ7S_1669_MONOMER or MetaCyc_GJ7S_1737_MONOMER or MetaCyc_GJ7S_1759_MONOMER or MetaCyc_GJ7S_1853_MONOMER or MetaCyc_GJ7S_1995_MONOMER | -
MNXR55609_i: guanosine 3'-diphosphate 5'-triphosphate 5'-phosphohydrolase | 2 H(+) + guanosine 3',5'-bis(diphosphate) + phosphate <=> H(+) + guanosine 3'-diphosphate 5'-triphosphate + H2O | intracellular | 3.6.1.11, 3.6.1.40 | - | -
MNXR55610_i: ATP:GTP 3'-diphosphotransferase | H(+) + AMP + guanosine 3'-diphosphate 5'-triphosphate <=> ATP + GTP | intracellular | 2.7.6.5 | relA [CBU_1375] or MetaCyc_GJ7S_310_MONOMER or MetaCyc_GJ7S_1363_MONOMER | -

Genes: pyk, ndk, MetaCyc_GJ7S_1753_MONOMER, prsA, MetaCyc_GJ7S_1804_MONOMER, CBU_0294, nrdA, nrdB, purF, MetaCyc_GJ7S_890_MONOMER, purD, MetaCyc_GJ7S_333_MONOMER, purN, purH, MetaCyc_GJ7S_1711_MONOMER, purM, MetaCyc_GJ7S_1710_MONOMER, MetaCyc_GJ7S_341_MONOMER, purB, MetaCyc_GJ7S_819_MONOMER, purC, MetaCyc_GJ7S_1207_MONOMER, pnp, rpoB, rpoC, rpoA, rpoZ, dnaN, dnaQ, holB, holA, dnaZX, dnaE, polI, MetaCyc_GJ7S_1243_MONOMER, MetaCyc_GJ7S_1534_MONOMER, MetaCyc_GJ7S_1535_MONOMER, adk, MetaCyc_GJ7S_452_MONOMER, purA, MetaCyc_GJ7S_989_MONOMER, CBU_1233, surE, MetaCyc_GJ7S_1220_MONOMER, guaB, MetaCyc_GJ7S_1333_MONOMER, CBU_0769, guaA, MetaCyc_GJ7S_768_MONOMER, MetaCyc_GJ7S_1332_MONOMER, CBU_1074, MetaCyc_GJ7S_1065_MONOMER, gmk, MetaCyc_GJ7S_308_MONOMER, spoT, relA, MetaCyc_GJ7S_310_MONOMER, MetaCyc_GJ7S_1363_MONOMER, apaH, MetaCyc_GJ7S_485_MONOMER, MetaCyc_GJ7S_1960_MONOMER, CBU_0700, purL, MetaCyc_GJ7S_629_MONOMER, CBU_0043, xapA, MetaCyc_GJ7S_18_MONOMER, CBU_0598, MetaCyc_GJ7S_600_MONOMER, purE, cysQ-1, cysQ-2, MetaCyc_GJ7S_698_MONOMER, MetaCyc_GJ7S_1060_MONOMER, MetaCyc_GJ7S_769_MONOMER, MetaCyc_GJ7S_1010_MONOMER, MetaCyc_GJ7S_1019_MONOMER, MetaCyc_GJ7S_1221_MONOMER, MetaCyc_GJ7S_1273_MONOMER, MetaCyc_GJ7S_1275_MONOMER, MetaCyc_GJ7S_1443_MONOMER, MetaCyc_GJ7S_1493_MONOMER, MetaCyc_GJ7S_1559_MONOMER, MetaCyc_GJ7S_1611_MONOMER, MetaCyc_GJ7S_1669_MONOMER, MetaCyc_GJ7S_1737_MONOMER, MetaCyc_GJ7S_1759_MONOMER, MetaCyc_GJ7S_1853_MONOMER, MetaCyc_GJ7S_1995_MONOMER, MetaCyc_GJ7S_390_MONOMER, MetaCyc_GJ7S_242_MONOMER, MetaCyc_GJ7S_414_MONOMER, MetaCyc_GJ7S_1975_MONOMER